Reactions with no subsystem in an organism or community that the file does not name (part 3 of 3)
Subsystem of Model Exported from COBRA Toolbox (emilpaulitz/PCM), a genome-scale metabolic model of an organism or community that the file does not name. It holds 674 reactions and 457 genes.

- prot_pool → prot_G00560 in the chloroplast. usage_prot_G00560, encoded by ATAre_2_2G41950.
- prot_pool → prot_G00562 in the chloroplast. usage_prot_G00562, encoded by ATAre_2_2G42860.
- prot_pool → prot_G00563 in the chloroplast. usage_prot_G00563, encoded by ATAre_2_2G21970.
- prot_pool → prot_G00566 in the chloroplast. usage_prot_G00566, encoded by ATAre_2_2G44100.
- prot_pool → prot_G00567 in the chloroplast. usage_prot_G00567, encoded by ATAre_2_2G28020.
- prot_pool → prot_G00568 in the chloroplast. usage_prot_G00568, encoded by ATAre_2_2G13810.
- prot_pool → prot_G00569 in the chloroplast. usage_prot_G00569, encoded by ATAre_2_2G15590.
- prot_pool → prot_G00570 in the chloroplast. usage_prot_G00570, encoded by ATAre_2_2G39330.
- prot_pool → prot_G00573 in the chloroplast. usage_prot_G00573, encoded by ATAre_2_2G27930.
- prot_pool → prot_G00575 in the chloroplast. usage_prot_G00575, encoded by ATAre_2_2G22150.
- prot_pool → prot_G00588 in the chloroplast. usage_prot_G00588, encoded by ATAre_2_2G34260.
- prot_pool → prot_G00598 in the chloroplast. usage_prot_G00598, encoded by ATAre_2_2G38240.
- prot_pool → prot_G00599 in the chloroplast. usage_prot_G00599, encoded by ATAre_2_2G28700.
- prot_pool → prot_G00605 in the chloroplast. usage_prot_G00605, encoded by ATAre_2_2G39120.
- prot_pool → prot_G00610 in the chloroplast. usage_prot_G00610, encoded by ATAre_2_2G25770.
- prot_pool → prot_G00618 in the chloroplast. usage_prot_G00618, encoded by ATAre_2_2G27340.
- prot_pool → prot_G00623 in the chloroplast. usage_prot_G00623, encoded by ATAre_2_2G16700.
- prot_pool → prot_G00627 in the chloroplast. usage_prot_G00627, encoded by ATAre_2_2G29150.
- prot_pool → prot_G00628 in the chloroplast. usage_prot_G00628, encoded by ATAre_2_2G25140.
- prot_pool → prot_G00629 in the chloroplast. usage_prot_G00629, encoded by ATAre_2_2G18690.
- prot_pool → prot_G00632 in the chloroplast. usage_prot_G00632, encoded by ATAre_2_2G11420.
- prot_pool → prot_G00634 in the chloroplast. usage_prot_G00634, encoded by ATAre_2_2G10140.
- prot_pool → prot_G00635 in the chloroplast. usage_prot_G00635, encoded by ATAre_2_2G30280.
- prot_pool → prot_G00641 in the chloroplast. usage_prot_G00641, encoded by ATAre_2_2G27000.
- prot_pool → prot_G00645 in the chloroplast. usage_prot_G00645, encoded by ATAre_2_2G26130.
- prot_pool → prot_G00647 in the chloroplast. usage_prot_G00647, encoded by ATAre_2_3G40710.
- prot_pool → prot_G00656 in the chloroplast. usage_prot_G00656, encoded by ATAre_2_3G13840.
- prot_pool → prot_G00657 in the chloroplast. usage_prot_G00657, encoded by ATAre_2_3G58120.
- prot_pool → prot_G00658 in the chloroplast. usage_prot_G00658, encoded by ATAre_2_3G18800.
- prot_pool → prot_G00659 in the chloroplast. usage_prot_G00659, encoded by ATAre_2_3G53780.
- prot_pool → prot_G00660 in the chloroplast. usage_prot_G00660, encoded by ATAre_2_3G32100.
- prot_pool → prot_G00663 in the chloroplast. usage_prot_G00663, encoded by ATAre_2_3G52660.
- prot_pool → prot_G00664 in the chloroplast. usage_prot_G00664, encoded by ATAre_2_3G49800.
- prot_pool → prot_G00669 in the chloroplast. usage_prot_G00669, encoded by ATAre_2_3G16870.
- prot_pool → prot_G00674 in the chloroplast. usage_prot_G00674, encoded by ATAre_2_3G49820.
- prot_pool → prot_G00675 in the chloroplast. usage_prot_G00675, encoded by ATAre_2_3G23550.
- prot_pool → prot_G00682 in the chloroplast. usage_prot_G00682, encoded by ATAre_2_3G11710.
- prot_pool → prot_G00684 in the chloroplast. usage_prot_G00684, encoded by ATAre_2_3G47040.
- prot_pool → prot_G00686 in the chloroplast. usage_prot_G00686, encoded by ATAre_2_3G10220.
- prot_pool → prot_G00712 in the chloroplast. usage_prot_G00712, encoded by ATAre_2_3G32990.
- prot_pool → prot_G00715 in the chloroplast. usage_prot_G00715, encoded by ATAre_2_3G24920.
- prot_pool → prot_G00728 in the chloroplast. usage_prot_G00728, encoded by ATAre_2_3G33010.
- prot_pool → prot_G00731 in the chloroplast. usage_prot_G00731, encoded by ATAre_2_3G31570.
- prot_pool → prot_G00732 in the chloroplast. usage_prot_G00732, encoded by ATAre_2_3G48800.
- prot_pool → prot_G00734 in the chloroplast. usage_prot_G00734, encoded by ATAre_2_3G45000.
- prot_pool → prot_G00735 in the chloroplast. usage_prot_G00735, encoded by ATAre_2_3G28570.
- prot_pool → prot_G00736 in the chloroplast. usage_prot_G00736, encoded by ATAre_2_3G34610.
- prot_pool → prot_G00741 in the chloroplast. usage_prot_G00741, encoded by ATAre_2_3G12690.
- prot_pool → prot_G00743 in the chloroplast. usage_prot_G00743, encoded by ATAre_2_3G52000.
- prot_pool → prot_G00744 in the chloroplast. usage_prot_G00744, encoded by ATAre_2_3G32020.
- prot_pool → prot_G00745 in the chloroplast. usage_prot_G00745, encoded by ATAre_2_3G53560.
- prot_pool → prot_G00749 in the chloroplast. usage_prot_G00749, encoded by ATAre_2_3G22980.
- prot_pool → prot_G00754 in the chloroplast. usage_prot_G00754, encoded by ATAre_2_3G20720.
- prot_pool → prot_G00758 in the chloroplast. usage_prot_G00758, encoded by ATAre_2_3G15510.
- prot_pool → prot_G00768 in the chloroplast. usage_prot_G00768, encoded by ATAre_2_3G27810.
- prot_pool → prot_G00770 in the chloroplast. usage_prot_G00770, encoded by ATAre_2_3G36640.
- prot_pool → prot_G00771 in the chloroplast. usage_prot_G00771, encoded by ATAre_2_3G50590.
- prot_pool → prot_G00776 in the chloroplast. usage_prot_G00776, encoded by ATAre_2_3G50990.
- prot_pool → prot_G00777 in the chloroplast. usage_prot_G00777, encoded by ATAre_2_3G23500.
- prot_pool → prot_G00781 in the chloroplast. usage_prot_G00781, encoded by ATAre_2_3G43440.
- prot_pool → prot_G00783 in the chloroplast. usage_prot_G00783, encoded by ATAre_2_3G52330.
- prot_pool → prot_G00787 in the chloroplast. usage_prot_G00787, encoded by ATAre_2_3G50190.
- prot_pool → prot_G00796 in the chloroplast. usage_prot_G00796, encoded by ATAre_2_3G42830.
- prot_pool → prot_G00803 in the chloroplast. usage_prot_G00803, encoded by ATAre_2_3G44080.
- prot_pool → prot_G00805 in the chloroplast. usage_prot_G00805, encoded by ATAre_2_3G10530.
- prot_pool → prot_G00806 in the chloroplast. usage_prot_G00806, encoded by ATAre_2_3G19880.
- prot_pool → prot_G00811 in the chloroplast. usage_prot_G00811, encoded by ATAre_2_3G34020.
- prot_pool → prot_G00819 in the chloroplast. usage_prot_G00819, encoded by ATAre_2_3G49100.
- prot_pool → prot_G00820 in the chloroplast. usage_prot_G00820, encoded by ATAre_2_3G58200.
- prot_pool → prot_G00821 in the chloroplast. usage_prot_G00821, encoded by ATAre_2_3G48160.
- prot_pool → prot_G00822 in the chloroplast. usage_prot_G00822, encoded by ATAre_2_3G29640.
- prot_pool → prot_G00824 in the chloroplast. usage_prot_G00824, encoded by ATAre_2_3G21550.
- prot_pool → prot_G00825 in the chloroplast. usage_prot_G00825, encoded by ATAre_2_3G23930.
- prot_pool → prot_G00826 in the chloroplast. usage_prot_G00826, encoded by ATAre_2_3G50220.
- prot_pool → prot_G00828 in the chloroplast. usage_prot_G00828, encoded by ATAre_2_3G48330.
- prot_pool → prot_G00829 in the chloroplast. usage_prot_G00829, encoded by ATAre_2_3G11870.
- prot_pool → prot_G00831 in the chloroplast. usage_prot_G00831, encoded by ATAre_2_3G11750.
- prot_pool → prot_G00832 in the chloroplast. usage_prot_G00832, encoded by ATAre_2_3G29420.
- prot_pool → prot_G00833 in the chloroplast. usage_prot_G00833, encoded by ATAre_2_3G55620.
- prot_pool → prot_G00836 in the chloroplast. usage_prot_G00836, encoded by ATAre_2_3G23530.
- prot_pool → prot_G00838 in the chloroplast. usage_prot_G00838, encoded by ATAre_2_3G26910.
- prot_pool → prot_G00839 in the chloroplast. usage_prot_G00839, encoded by ATAre_2_3G54760.
- prot_pool → prot_G00842 in the chloroplast. usage_prot_G00842, encoded by ATAre_2_3G34600.
- prot_pool → prot_G00844 in the chloroplast. usage_prot_G00844, encoded by ATAre_2_3G51170.
- prot_pool → prot_G00848 in the chloroplast. usage_prot_G00848, encoded by ATAre_2_3G51770.
- prot_pool → prot_G00852 in the chloroplast. usage_prot_G00852, encoded by ATAre_2_3G34590.
- prot_pool → prot_G00857 in the chloroplast. usage_prot_G00857, encoded by ATAre_2_3G52610.
- prot_pool → prot_G00858 in the chloroplast. usage_prot_G00858, encoded by ATAre_2_3G10570.
- prot_pool → prot_G00859 in the chloroplast. usage_prot_G00859, encoded by ATAre_2_3G56840.
- prot_pool → prot_G00861 in the chloroplast. usage_prot_G00861, encoded by ATAre_2_3G26000.
- prot_pool → prot_G00863 in the chloroplast. usage_prot_G00863, encoded by ATAre_2_3G40940.
- prot_pool → prot_G00866 in the chloroplast. usage_prot_G00866, encoded by ATAre_2_3G49240.
- prot_pool → prot_G00867 in the chloroplast. usage_prot_G00867, encoded by ATAre_2_3G11100.
- prot_pool → prot_G00870 in the chloroplast. usage_prot_G00870, encoded by ATAre_2_3G11700.
- prot_pool → prot_G00878 in the chloroplast. usage_prot_G00878, encoded by ATAre_2_3G42910.
- prot_pool → prot_G00879 in the chloroplast. usage_prot_G00879, encoded by ATAre_2_3G25330.
- prot_pool → prot_G00883 in the chloroplast. usage_prot_G00883, encoded by ATAre_2_3G10150.
- prot_pool → prot_G00888 in the chloroplast. usage_prot_G00888, encoded by ATAre_2_3G51220.
- prot_pool → prot_G00892 in the chloroplast. usage_prot_G00892, encoded by ATAre_2_3G25210.
- prot_pool → prot_G00893 in the chloroplast. usage_prot_G00893, encoded by ATAre_2_3G30170.
- prot_pool → prot_G00895 in the chloroplast. usage_prot_G00895, encoded by ATAre_2_3G53910.
- prot_pool → prot_G00897 in the chloroplast. usage_prot_G00897, encoded by ATAre_2_3G37960.
- prot_pool → prot_G00898 in the chloroplast. usage_prot_G00898, encoded by ATAre_2_3G35700.
- prot_pool → prot_G00899 in the chloroplast. usage_prot_G00899, encoded by ATAre_2_3G23440.
- prot_pool → prot_G00904 in the chloroplast. usage_prot_G00904, encoded by ATAre_2_3G46090.
- prot_pool → prot_G00908 in the chloroplast. usage_prot_G00908, encoded by ATAre_2_3G38250.
- prot_pool → prot_G00918 in the chloroplast. usage_prot_G00918, encoded by ATAre_2_3G10590.
- prot_pool → prot_G00926 in the chloroplast. usage_prot_G00926, encoded by ATAre_2_3G34700.
- prot_pool → prot_G00933 in the chloroplast. usage_prot_G00933, encoded by ATAre_2_3G55490.
- prot_pool → prot_G00936 in the chloroplast. usage_prot_G00936, encoded by ATAre_2_3G19980.
- prot_pool → prot_G00937 in the chloroplast. usage_prot_G00937, encoded by ATAre_2_3G35510.
- prot_pool → prot_G00938 in the chloroplast. usage_prot_G00938, encoded by ATAre_2_3G17930.
- prot_pool → prot_G00939 in the chloroplast. usage_prot_G00939, encoded by ATAre_2_3G43920.
- prot_pool → prot_G00940 in the chloroplast. usage_prot_G00940, encoded by ATAre_2_3G23380.
- prot_pool → prot_G00942 in the chloroplast. usage_prot_G00942, encoded by ATAre_2_4G43240.
- prot_pool → prot_G00944 in the chloroplast. usage_prot_G00944, encoded by ATAre_2_4G39660.
- prot_pool → prot_G00950 in the chloroplast. usage_prot_G00950, encoded by ATAre_2_4G31660.
- prot_pool → prot_G00953 in the chloroplast. usage_prot_G00953, encoded by ATAre_2_4G38760.
- prot_pool → prot_G00957 in the chloroplast. usage_prot_G00957, encoded by ATAre_2_4G37720.
- prot_pool → prot_G00961 in the chloroplast. usage_prot_G00961, encoded by ATAre_2_4G29310.
- prot_pool → prot_G00977 in the chloroplast. usage_prot_G00977, encoded by ATAre_2_4G14100.
- prot_pool → prot_G00981 in the chloroplast. usage_prot_G00981, encoded by ATAre_2_4G20510.
- prot_pool → prot_G00983 in the chloroplast. usage_prot_G00983, encoded by ATAre_2_4G41690.
- prot_pool → prot_G00984 in the chloroplast. usage_prot_G00984, encoded by ATAre_2_4G39890.
- prot_pool → prot_G00985 in the chloroplast. usage_prot_G00985, encoded by ATAre_2_4G25780.
- prot_pool → prot_G00992 in the chloroplast. usage_prot_G00992, encoded by ATAre_2_4G12950.
- prot_pool → prot_G00998 in the chloroplast. usage_prot_G00998, encoded by ATAre_2_4G14750.
- prot_pool → prot_G01000 in the chloroplast. usage_prot_G01000, encoded by ATAre_2_4G18800.
- prot_pool → prot_G01003 in the chloroplast. usage_prot_G01003, encoded by ATAre_2_4G13470.
- prot_pool → prot_G01005 in the chloroplast. usage_prot_G01005, encoded by ATAre_2_4G31880.
- prot_pool → prot_G01007 in the chloroplast. usage_prot_G01007, encoded by ATAre_2_4G39620.
- prot_pool → prot_G01022 in the chloroplast. usage_prot_G01022, encoded by ATAre_2_4G37760.
- prot_pool → prot_G01023 in the chloroplast. usage_prot_G01023, encoded by ATAre_2_4G16160.
- prot_pool → prot_G01024 in the chloroplast. usage_prot_G01024, encoded by ATAre_2_4G10550.
- prot_pool → prot_G01025 in the chloroplast. usage_prot_G01025, encoded by ATAre_2_4G33770.
- prot_pool → prot_G01029 in the chloroplast. usage_prot_G01029, encoded by ATAre_2_4G33900.
- prot_pool → prot_G01031 in the chloroplast. usage_prot_G01031, encoded by ATAre_2_4G42520.
- prot_pool → prot_G01032 in the chloroplast. usage_prot_G01032, encoded by ATAre_2_4G44510.
- prot_pool → prot_G01034 in the chloroplast. usage_prot_G01034, encoded by ATAre_2_4G27980.
- prot_pool → prot_G01038 in the chloroplast. usage_prot_G01038, encoded by ATAre_2_4G45700.
- prot_pool → prot_G01040 in the chloroplast. usage_prot_G01040, encoded by ATAre_2_4G31440.
- prot_pool → prot_G01047 in the chloroplast. usage_prot_G01047, encoded by ATAre_2_4G35730.
- prot_pool → prot_G01054 in the chloroplast. usage_prot_G01054, encoded by ATAre_2_4G29980.
- prot_pool → prot_G01055 in the chloroplast. usage_prot_G01055, encoded by ATAre_2_4G40350.
- prot_pool → prot_G01058 in the chloroplast. usage_prot_G01058, encoded by ATAre_2_4G12960.
- prot_pool → prot_G01068 in the chloroplast. usage_prot_G01068, encoded by ATAre_2_4G22950.
- prot_pool → prot_G01070 in the chloroplast. usage_prot_G01070, encoded by ATAre_2_4G40540.
- prot_pool → prot_G01076 in the chloroplast. usage_prot_G01076, encoded by ATAre_2_4G24750.
- prot_pool → prot_G01087 in the chloroplast. usage_prot_G01087, encoded by ATAre_2_4G21350.
- prot_pool → prot_G01091 in the chloroplast. usage_prot_G01091, encoded by ATAre_2_4G26620.
- prot_pool → prot_G01099 in the chloroplast. usage_prot_G01099, encoded by ATAre_2_4G22190.
- prot_pool → prot_G01100 in the chloroplast. usage_prot_G01100, encoded by ATAre_2_4G32520.
- prot_pool → prot_G01103 in the chloroplast. usage_prot_G01103, encoded by ATAre_2_4G36700.
- prot_pool → prot_G01104 in the chloroplast. usage_prot_G01104, encoded by ATAre_2_4G28300.
- prot_pool → prot_G01108 in the chloroplast. usage_prot_G01108, encoded by ATAre_2_4G33940.
- prot_pool → prot_G01112 in the chloroplast. usage_prot_G01112, encoded by ATAre_2_4G13400.
- prot_pool → prot_G01115 in the chloroplast. usage_prot_G01115, encoded by ATAre_2_4G21900.
- prot_pool → prot_G01125 in the chloroplast. usage_prot_G01125, encoded by ATAre_2_4G37400.
- prot_pool → prot_G01131 in the chloroplast. usage_prot_G01131, encoded by ATAre_2_4G44790.
- prot_pool → prot_G01132 in the chloroplast. usage_prot_G01132, encoded by ATAre_2_4G41120.
- prot_pool → prot_G01133 in the chloroplast. usage_prot_G01133, encoded by ATAre_2_4G43630.
- prot_pool → prot_G01134 in the chloroplast. usage_prot_G01134, encoded by ATAre_2_4G45320.
- prot_pool → prot_G01135 in the chloroplast. usage_prot_G01135, encoded by ATAre_2_4G36750.
- prot_pool → prot_G01142 in the chloroplast. usage_prot_G01142, encoded by ATAre_2_4G46790.
- prot_pool → prot_G01143 in the chloroplast. usage_prot_G01143, encoded by ATAre_2_4G11760.
- prot_pool → prot_G01145 in the chloroplast. usage_prot_G01145, encoded by ATAre_2_4G25890.
- prot_pool → prot_G01146 in the chloroplast. usage_prot_G01146, encoded by ATAre_2_4G19880.
- prot_pool → prot_G01148 in the chloroplast. usage_prot_G01148, encoded by ATAre_2_4G38630.
- prot_pool → prot_G01155 in the chloroplast. usage_prot_G01155, encoded by ATAre_2_4G25940.
- prot_pool → prot_G01158 in the chloroplast. usage_prot_G01158, encoded by ATAre_2_4G34330.
- prot_pool → prot_G01162 in the chloroplast. usage_prot_G01162, encoded by ATAre_2_4G27790.
- prot_pool → prot_G01166 in the chloroplast. usage_prot_G01166, encoded by ATAre_2_4G25660.
- prot_pool → prot_G01167 in the chloroplast. usage_prot_G01167, encoded by ATAre_2_4G19150.
- prot_pool → prot_G01170 in the chloroplast. usage_prot_G01170, encoded by ATAre_2_4G41290.
- prot_pool → prot_G01176 in the chloroplast. usage_prot_G01176, encoded by ATAre_2_4G37710.
- prot_pool → prot_G01177 in the chloroplast. usage_prot_G01177, encoded by ATAre_2_4G29040.
- prot_pool → prot_G01181 in the chloroplast. usage_prot_G01181, encoded by ATAre_2_4G31920.
- prot_pool → prot_G01191 in the chloroplast. usage_prot_G01191, encoded by ATAre_2_4G39360.
- prot_pool → prot_G01193 in the chloroplast. usage_prot_G01193, encoded by ATAre_2_4G45800.
- prot_pool → prot_G01194 in the chloroplast. usage_prot_G01194, encoded by ATAre_2_4G27040.
- prot_pool → prot_G01198 in the chloroplast. usage_prot_G01198, encoded by ATAre_2_5G31080.
- prot_pool → prot_G01202 in the chloroplast. usage_prot_G01202, encoded by ATAre_2_5G46860.
- prot_pool → prot_G01204 in the chloroplast. usage_prot_G01204, encoded by ATAre_2_5G52500.
- prot_pool → prot_G01205 in the chloroplast. usage_prot_G01205, encoded by ATAre_2_5G64580.
- prot_pool → prot_G01206 in the chloroplast. usage_prot_G01206, encoded by ATAre_2_5G32520.
- prot_pool → prot_G01211 in the chloroplast. usage_prot_G01211, encoded by ATAre_2_5G35720.
- prot_pool → prot_G01213 in the chloroplast. usage_prot_G01213, encoded by ATAre_2_5G42580.
- prot_pool → prot_G01219 in the chloroplast. usage_prot_G01219, encoded by ATAre_2_5G56100.
- prot_pool → prot_G01225 in the chloroplast. usage_prot_G01225, encoded by ATAre_2_5G62360.
- prot_pool → prot_G01227 in the chloroplast. usage_prot_G01227, encoded by ATAre_2_5G24020.
- prot_pool → prot_G01229 in the chloroplast. usage_prot_G01229, encoded by ATAre_2_5G61400.
- prot_pool → prot_G01237 in the chloroplast. usage_prot_G01237, encoded by ATAre_2_5G21180.
- prot_pool → prot_G01242 in the chloroplast. usage_prot_G01242, encoded by ATAre_2_5G50920.
- prot_pool → prot_G01243 in the chloroplast. usage_prot_G01243, encoded by ATAre_2_5G56060.
- prot_pool → prot_G01244 in the chloroplast. usage_prot_G01244, encoded by ATAre_2_5G29260.
- prot_pool → prot_G01245 in the chloroplast. usage_prot_G01245, encoded by ATAre_2_5G64700.
- prot_pool → prot_G01248 in the chloroplast. usage_prot_G01248, encoded by ATAre_2_5G19150.
- prot_pool → prot_G01249 in the chloroplast. usage_prot_G01249, encoded by ATAre_2_5G64270.
- prot_pool → prot_G01253 in the chloroplast. usage_prot_G01253, encoded by ATAre_2_5G55240.
- prot_pool → prot_G01256 in the chloroplast. usage_prot_G01256, encoded by ATAre_2_5G37710.
- prot_pool → prot_G01260 in the chloroplast. usage_prot_G01260, encoded by ATAre_2_5G59710.
- prot_pool → prot_G01264 in the chloroplast. usage_prot_G01264, encoded by ATAre_2_5G51770.
- prot_pool → prot_G01268 in the chloroplast. usage_prot_G01268, encoded by ATAre_2_5G51900.
- prot_pool → prot_G01270 in the chloroplast. usage_prot_G01270, encoded by ATAre_2_5G56470.
- prot_pool → prot_G01271 in the chloroplast. usage_prot_G01271, encoded by ATAre_2_5G25490.
- prot_pool → prot_G01274 in the chloroplast. usage_prot_G01274, encoded by ATAre_2_5G14730.
- prot_pool → prot_G01278 in the chloroplast. usage_prot_G01278, encoded by ATAre_2_5G14350.
- prot_pool → prot_G01279 in the chloroplast. usage_prot_G01279, encoded by ATAre_2_5G64340.
- prot_pool → prot_G01281 in the chloroplast. usage_prot_G01281, encoded by ATAre_2_5G35340.
- prot_pool → prot_G01283 in the chloroplast. usage_prot_G01283, encoded by ATAre_2_5G23100.
- prot_pool → prot_G01286 in the chloroplast. usage_prot_G01286, encoded by ATAre_2_5G35380.
- prot_pool → prot_G01287 in the chloroplast. usage_prot_G01287, encoded by ATAre_2_5G12490.
- prot_pool → prot_G01289 in the chloroplast. usage_prot_G01289, encoded by ATAre_2_5G29630.
- prot_pool → prot_G01290 in the chloroplast. usage_prot_G01290, encoded by ATAre_2_5G29640.
- prot_pool → prot_G01294 in the chloroplast. usage_prot_G01294, encoded by ATAre_2_5G24290.
- prot_pool → prot_G01296 in the chloroplast. usage_prot_G01296, encoded by ATAre_2_5G10650.
- prot_pool → prot_G01301 in the chloroplast. usage_prot_G01301, encoded by ATAre_2_5G20910.
- prot_pool → prot_G01303 in the chloroplast. usage_prot_G01303, encoded by ATAre_2_5G60870.
- prot_pool → prot_G01304 in the chloroplast. usage_prot_G01304, encoded by ATAre_2_5G20050.
- prot_pool → prot_G01309 in the chloroplast. usage_prot_G01309, encoded by ATAre_2_5G21380.
- prot_pool → prot_G01311 in the chloroplast. usage_prot_G01311, encoded by ATAre_2_5G23850.
- prot_pool → prot_G01326 in the chloroplast. usage_prot_G01326, encoded by ATAre_2_5G13700.
- prot_pool → prot_G01328 in the chloroplast. usage_prot_G01328, encoded by ATAre_2_5G41450.
- prot_pool → prot_G01335 in the chloroplast. usage_prot_G01335, encoded by ATAre_2_5G44340.
- prot_pool → prot_G01338 in the chloroplast. usage_prot_G01338, encoded by ATAre_2_5G22390.
- prot_pool → prot_G01352 in the chloroplast. usage_prot_G01352, encoded by ATAre_2_5G17460.
- prot_pool → prot_G01354 in the chloroplast. usage_prot_G01354, encoded by ATAre_2_5G48500.
- prot_pool → prot_G01362 in the chloroplast. usage_prot_G01362, encoded by ATAre_2_5G26670.
- prot_pool → prot_G01371 in the chloroplast. usage_prot_G01371, encoded by ATAre_2_5G14480.
- prot_pool → prot_G01376 in the chloroplast. usage_prot_G01376, encoded by ATAre_2_5G44930.
- prot_pool → prot_G01380 in the chloroplast. usage_prot_G01380, encoded by ATAre_2_5G29250.
- prot_pool → prot_G01383 in the chloroplast. usage_prot_G01383, encoded by ATAre_2_5G13040.
- prot_pool → prot_G01392 in the chloroplast. usage_prot_G01392, encoded by ATAre_2_5G18430.
- prot_pool → prot_G01394 in the chloroplast. usage_prot_G01394, encoded by ATAre_2_5G20200.
- prot_pool → prot_G01395 in the chloroplast. usage_prot_G01395, encoded by ATAre_2_5G10280.
- prot_pool → prot_G01403 in the chloroplast. usage_prot_G01403, encoded by ATAre_2_5G17930.
- prot_pool → prot_G01412 in the chloroplast. usage_prot_G01412, encoded by ATAre_2_5G23840.
- prot_pool → prot_G01414 in the chloroplast. usage_prot_G01414, encoded by ATAre_2_5G50170.
- prot_pool → prot_G01418 in the chloroplast. usage_prot_G01418, encoded by ATAre_2_5G48720.
- prot_pool → prot_G01421 in the chloroplast. usage_prot_G01421, encoded by ATAre_2_5G47620.
- prot_pool → prot_G01423 in the chloroplast. usage_prot_G01423, encoded by ATAre_2_5G56540.
- prot_pool → prot_G01431 in the chloroplast. usage_prot_G01431, encoded by ATAre_2_5G36370.
- prot_pool → prot_G01434 in the chloroplast. usage_prot_G01434, encoded by ATAre_2_5G26120.
- prot_pool → prot_G01440 in the chloroplast. usage_prot_G01440, encoded by ATAre_2_5G23980.
- prot_pool → prot_G01443 in the chloroplast. usage_prot_G01443, encoded by ATAre_2_5G62950.
- prot_pool → prot_G01448 in the chloroplast. usage_prot_G01448, encoded by ATAre_2_5G37690.
- prot_pool → prot_G01450 in the chloroplast. usage_prot_G01450, encoded by ATAre_2_5G33620.
- prot_pool → prot_G01452 in the chloroplast. usage_prot_G01452, encoded by ATAre_2_5G20900.
- prot_pool → prot_G01455 in the chloroplast. usage_prot_G01455, encoded by ATAre_2_5G21070.
- prot_pool → prot_G01461 in the chloroplast. usage_prot_G01461, encoded by ATAre_2_5G35480.
- prot_pool → prot_G01466 in the chloroplast. usage_prot_G01466, encoded by ATAre_2_5G59540.
- prot_pool → prot_G01469 in the chloroplast. usage_prot_G01469, encoded by ATAre_2_5G29150.
- prot_pool → prot_G01472 in the chloroplast. usage_prot_G01472, encoded by ATAre_2_5G49500.
- prot_pool → prot_G01473 in the chloroplast. usage_prot_G01473, encoded by ATAre_2_5G24780.
- prot_pool → prot_G01479 in the chloroplast. usage_prot_G01479, encoded by ATAre_2_5G23170.
- prot_pool → prot_G01480 in the chloroplast. usage_prot_G01480, encoded by ATAre_2_5G65190.
- prot_pool → prot_G01481 in the chloroplast. usage_prot_G01481, encoded by ATAre_2_5G50840.
- prot_pool → prot_G01483 in the chloroplast. usage_prot_G01483, encoded by ATAre_2_5G44600.
- prot_pool → prot_G01487 in the chloroplast. usage_prot_G01487, encoded by ATAre_2_5G16970.
- prot_pool → prot_G01493 in the chloroplast. usage_prot_G01493, encoded by ATAre_2_5G37700.
- prot_pool → prot_G01494 in the chloroplast. usage_prot_G01494, encoded by ATAre_2_5G53070.
- prot_pool → prot_G01498 in the chloroplast. usage_prot_G01498, encoded by ATAre_2_5G46440.
- prot_pool → prot_G01500 in the chloroplast. usage_prot_G01500, encoded by ATAre_2_5G42550.
- prot_pool → prot_G01501 in the chloroplast. usage_prot_G01501, encoded by ATAre_2_5G29410.
- prot_pool → prot_G01503 in the chloroplast. usage_prot_G01503, encoded by ATAre_2_5G22490.
- prot_pool → prot_G01514 in the chloroplast. usage_prot_G01514, encoded by ATAre_2_5G13440.
- prot_pool → prot_G01518 in the chloroplast. usage_prot_G01518, encoded by ATAre_2_5G61620.
- prot_pool → prot_G01520 in the chloroplast. usage_prot_G01520, encoded by ATAre_2_5G62100.
- prot_pool → prot_G01534 in the chloroplast. usage_prot_G01534, encoded by ATAre_2_5G49320.
- prot_pool → prot_G01536 in the chloroplast. usage_prot_G01536, encoded by ATAre_2_5G28340.
- prot_pool → prot_G01547 in the chloroplast. usage_prot_G01547, encoded by ATAre_2_5G30940.
- prot_pool → prot_G01548 in the chloroplast. usage_prot_G01548, encoded by ATAre_2_5G14340.
- prot_pool → prot_G01549 in the chloroplast. usage_prot_G01549, encoded by ATAre_2_5G35850.
- prot_pool → prot_G01558 in the chloroplast. usage_prot_G01558, encoded by ATAre_2_5G51240.
- prot_pool → prot_O03042 in the chloroplast. usage_prot_O03042, encoded by AtCg00490.
- prot_pool → prot_O23553 in the chloroplast. usage_prot_O23553, encoded by At4g17090.
- prot_pool → prot_P25853 in the chloroplast. usage_prot_P25853, encoded by At4g15210.
- prot_pool → prot_P55230 in the chloroplast. usage_prot_P55230, encoded by At1g27680.
- prot_pool → prot_P56761 in the chloroplast. usage_prot_P56761, encoded by AtCg00270.
- prot_pool → prot_P56765 in the chloroplast. usage_prot_P56765, encoded by AtCg00500.
- prot_pool → prot_P56766 in the chloroplast. usage_prot_P56766, encoded by AtCg00350.
- prot_pool → prot_P56767 in the chloroplast. usage_prot_P56767, encoded by AtCg00340.
- prot_pool → prot_P56768 in the chloroplast. usage_prot_P56768, encoded by AtCg00510.
- prot_pool → prot_P56769 in the chloroplast. usage_prot_P56769, encoded by AtCg00630.
- prot_pool → prot_P56777 in the chloroplast. usage_prot_P56777, encoded by AtCg00680.
- prot_pool → prot_P56778 in the chloroplast. usage_prot_P56778, encoded by AtCg00280.
- prot_pool → prot_P56779 in the chloroplast. usage_prot_P56779, encoded by AtCg00580.
- prot_pool → prot_P56780 in the chloroplast. usage_prot_P56780, encoded by AtCg00710.
- prot_pool → prot_P56781 in the chloroplast. usage_prot_P56781, encoded by AtCg00550.
- prot_pool → prot_P56782 in the chloroplast. usage_prot_P56782, encoded by AtCg00070.
- prot_pool → prot_P56790 in the chloroplast. usage_prot_P56790, encoded by AtCg00300.
- prot_pool → prot_P60129 in the chloroplast. usage_prot_P60129, encoded by AtCg00560.
- prot_pool → prot_P61839 in the chloroplast. usage_prot_P61839, encoded by AtCg00690.
- prot_pool → prot_P62090 in the chloroplast. usage_prot_P62090, encoded by AtCg01060.
- prot_pool → prot_P62095 in the chloroplast. usage_prot_P62095, encoded by AtCg00570.
- prot_pool → prot_P62100 in the chloroplast. usage_prot_P62100, encoded by AtCg00080.
- prot_pool → prot_P62109 in the chloroplast. usage_prot_P62109, encoded by AtCg00220.
- prot_pool → prot_P62113 in the chloroplast. usage_prot_P62113, encoded by AtCg00700.
- prot_pool → prot_P83755 in the chloroplast. usage_prot_P83755, encoded by AtCg00020.
- prot_pool → prot_P93836 in the chloroplast. usage_prot_P93836, encoded by At1g06570.
- prot_pool → prot_Q7XA78 in the chloroplast. usage_prot_Q7XA78, encoded by At1g03055.
- prot_pool → prot_Q7XJM2 in the chloroplast. usage_prot_Q7XJM2, encoded by At2g44990.
- prot_pool → prot_Q8L762 in the chloroplast. usage_prot_Q8L762, encoded by At2g32290.
- prot_pool → prot_Q8VY26 in the chloroplast. usage_prot_Q8VY26, encoded by At4g32810.
- prot_pool → prot_Q8VY77 in the chloroplast. usage_prot_Q8VY77, encoded by At1g27695.
- prot_pool → prot_Q8VYW2 in the chloroplast. usage_prot_Q8VYW2, encoded by At5g18670.
- prot_pool → prot_Q9M903 in the chloroplast. usage_prot_Q9M903, encoded by At3g06960.
- prot_pool → prot_Q9SD76 in the chloroplast. usage_prot_Q9SD76, encoded by At3g46970.
- Adenosine 5-triphosphate + 2 D-Alanine → Adenosine 5-diphosphate + Orthophosphate + H+, proton + D-Alanyl-D-alanine in the chloroplast. D-alanine:D-alanine ligase (ADP-forming), no gene assigned. Evidence and GPR from Uniprot or BRENDA
- Adenosine 5-triphosphate + Sedoheptulose 7-phosphate → Adenosine 5-diphosphate + H+, proton + Sedoheptulose 1,7-bisphosphate in the chloroplast. ATP:Sedoheptulose 7-phosphate 1-phosphotransferase (EC 2.7.1.11), encoded by ATAre_2_2G22150.
- Adenosine 5-triphosphate + Sedoheptulose 7-phosphate → Adenosine 5-diphosphate + H+, proton + Sedoheptulose 1,7-bisphosphate in the chloroplast. ATP:Sedoheptulose 7-phosphate 1-phosphotransferase (EC 2.7.1.11), encoded by ATAre_2_5G59710.
- Peptidylproline (omega=180) → Peptidylproline (omega=0) in the chloroplast. Peptidylproline cis-trans-isomerase, encoded by ATAre_2_3G10570.
- Peptidylproline (omega=0) → Peptidylproline (omega=180) in the chloroplast. Peptidylproline cis-trans-isomerase (reversible), encoded by ATAre_2_3G10570.
- Peptidylproline (omega=180) → Peptidylproline (omega=0) in the chloroplast. Peptidylproline cis-trans-isomerase, encoded by ATAre_2_3G56840.
- Peptidylproline (omega=0) → Peptidylproline (omega=180) in the chloroplast. Peptidylproline cis-trans-isomerase (reversible), encoded by ATAre_2_3G56840.
- Peptidylproline (omega=180) → Peptidylproline (omega=0) in the chloroplast. Peptidylproline cis-trans-isomerase, encoded by ATAre_2_5G20910.
- Peptidylproline (omega=0) → Peptidylproline (omega=180) in the chloroplast. Peptidylproline cis-trans-isomerase (reversible), encoded by ATAre_2_5G20910.
- Peptidylproline (omega=180) → Peptidylproline (omega=0) in the chloroplast. Peptidylproline cis-trans-isomerase, encoded by ATAre_2_5G35340.
- Peptidylproline (omega=0) → Peptidylproline (omega=180) in the chloroplast. Peptidylproline cis-trans-isomerase (reversible), encoded by ATAre_2_5G35340.
- Peptidylproline (omega=180) → Peptidylproline (omega=0) in the chloroplast. Peptidylproline cis-trans-isomerase, encoded by ATAre_2_5G44340.
- Peptidylproline (omega=0) → Peptidylproline (omega=180) in the chloroplast. Peptidylproline cis-trans-isomerase (reversible), encoded by ATAre_2_5G44340.
- D-Ribose 5-phosphate + Aminofructose 6-phosphate → Sedoheptulose 7-phosphate + Iminoerythrose 4-phosphate in the chloroplast. sedoheptulose-7-phosphate:D-glyceraldehyde-3-phosphate glycolaldehydetransferase;, encoded by ATAre_2_2G44090.
- Sedoheptulose 7-phosphate + Iminoerythrose 4-phosphate → D-Ribose 5-phosphate + Aminofructose 6-phosphate in the chloroplast. sedoheptulose-7-phosphate:D-glyceraldehyde-3-phosphate glycolaldehydetransferase; (reversible), encoded by ATAre_2_2G44090.
- D-Ribose 5-phosphate + Aminofructose 6-phosphate → Sedoheptulose 7-phosphate + Iminoerythrose 4-phosphate in the chloroplast. sedoheptulose-7-phosphate:D-glyceraldehyde-3-phosphate glycolaldehydetransferase;, encoded by ATAre_2_3G55620.
- Sedoheptulose 7-phosphate + Iminoerythrose 4-phosphate → D-Ribose 5-phosphate + Aminofructose 6-phosphate in the chloroplast. sedoheptulose-7-phosphate:D-glyceraldehyde-3-phosphate glycolaldehydetransferase; (reversible), encoded by ATAre_2_3G55620.